Arginine and proline metabolism in an organism or community that the file does not name
Subsystem of bin3_SPAdes_re-assembly_contigs.fa_assembly.RAST.mdl (vicru93/Community-scale-metabolic-modelling-in-AD), a genome-scale metabolic model of an organism or community that the file does not name. It holds 17 reactions and 43 genes.
The model file names no subsystems; reactions are grouped by the subsystem or pathway that their identifiers have in BiGG, VMH, KEGG or MetaCyc, so a group may be only a fragment of its pathway.

reaction | equation | compartment | EC | gene rule | PMID
rxn00179_c0: ATP:L-glutamate 5-phosphotransferase | ATP + L-Glutamate → ADP + L-Glutamyl 5-phosphate | cytosol | 2.7.2.11 | bin3_SPAdes_re-assembly_contigs.fa_assembly.RAST.CDS.4113 | -
rxn02373_c0: L-glutamate-5-semialdehyde:NADP+ 5-oxidoreductase (phosphorylating) | NADPH + H+ + L-Glutamyl 5-phosphate → NADP + Phosphate + L-Glutamate5-semialdehyde | cytosol | 1.2.1.41 | bin3_SPAdes_re-assembly_contigs.fa_assembly.RAST.CDS.1020_mRNA and bin3_SPAdes_re-assembly_contigs.fa_assembly.RAST.CDS.1020 | -
rxn02374_c0: L-glutamate 5-semialdehyde dehydratase (spontaneous) | L-Glutamate5-semialdehyde → H2O + H+ + 1-Pyrroline-5-carboxylate | cytosol | - | - | -
rxn00931_c0: L-Proline:NADP+ 5-oxidoreductase | NADP + L-Proline ⇌ NADPH + 2 H+ + 1-Pyrroline-5-carboxylate | cytosol | 1.5.1.2 | bin3_SPAdes_re-assembly_contigs.fa_assembly.RAST.CDS.4112 and bin3_SPAdes_re-assembly_contigs.fa_assembly.RAST.CDS.4112_mRNA | -
rxn00929_c0: L-Proline:NAD+ 5-oxidoreductase | NAD + L-Proline ⇌ NADH + 2 H+ + 1-Pyrroline-5-carboxylate | cytosol | 1.5.1.2 | bin3_SPAdes_re-assembly_contigs.fa_assembly.RAST.CDS.4112 and bin3_SPAdes_re-assembly_contigs.fa_assembly.RAST.CDS.4112_mRNA | -
rxn00467_c0: L-Ornithine:2-oxo-acid aminotransferase | L-Glutamate + L-Glutamate5-semialdehyde → 2-Oxoglutarate + Ornithine | cytosol | 2.6.1.13 | - | -
rxn01636_c0: N2-Acetyl-L-ornithine:L-glutamate N-acetyltransferase | L-Glutamate + N-Acetylornithine ⇌ Ornithine + N-Acetyl-L-glutamate | cytosol | 2.3.1.35 | bin3_SPAdes_re-assembly_contigs.fa_assembly.RAST.CDS.3924 and bin3_SPAdes_re-assembly_contigs.fa_assembly.RAST.CDS.4033 | -
rxn00470_c0: L-ornithine carboxy-lyase (putrescine-forming) | Ornithine + H+ → CO2 + Putrescine | cytosol | 4.1.1.17 | bin3_SPAdes_re-assembly_contigs.fa_assembly.RAST.CDS.2161 and bin3_SPAdes_re-assembly_contigs.fa_assembly.RAST.CDS.2434 and bin3_SPAdes_re-assembly_contigs.fa_assembly.RAST.CDS.2161_mRNA and bin3_SPAdes_re-assembly_contigs.fa_assembly.RAST.CDS.2434_mRNA | -
rxn00471_c0: L-ornithine ammonia-lyase (cyclizing; L-proline-forming) | Ornithine → NH3 + L-Proline | cytosol | 4.3.1.12 | bin3_SPAdes_re-assembly_contigs.fa_assembly.RAST.CDS.4224_mRNA and bin3_SPAdes_re-assembly_contigs.fa_assembly.RAST.CDS.2900_mRNA and bin3_SPAdes_re-assembly_contigs.fa_assembly.RAST.CDS.4224 and bin3_SPAdes_re-assembly_contigs.fa_assembly.RAST.CDS.2900 | -
rxn01019_c0: Carbamoyl-phosphate:L-ornithine carbamoyltransferase | Ornithine + Carbamoylphosphate → Phosphate + H+ + Citrulline | cytosol | 2.1.3.3 | bin3_SPAdes_re-assembly_contigs.fa_assembly.RAST.CDS.948 and bin3_SPAdes_re-assembly_contigs.fa_assembly.RAST.CDS.948_mRNA | -
rxn01917_c0: ATP:N-acetyl-L-glutamate 5-phosphotransferase | ATP + N-Acetyl-L-glutamate ⇌ ADP + n-acetylglutamyl-phosphate | cytosol | 2.7.2.8 | bin3_SPAdes_re-assembly_contigs.fa_assembly.RAST.CDS.863 and bin3_SPAdes_re-assembly_contigs.fa_assembly.RAST.CDS.863_mRNA | -
rxn02465_c0: N-acetyl-L-glutamate-5-semialdehyde:NADP+ 5-oxidoreductase (phosphrylating) | NADPH + H+ + n-acetylglutamyl-phosphate → NADP + Phosphate + 2-Acetamido-5-oxopentanoate | cytosol | 1.2.1.38 | bin3_SPAdes_re-assembly_contigs.fa_assembly.RAST.CDS.4031 and bin3_SPAdes_re-assembly_contigs.fa_assembly.RAST.CDS.4087_mRNA and bin3_SPAdes_re-assembly_contigs.fa_assembly.RAST.CDS.3925 and bin3_SPAdes_re-assembly_contigs.fa_assembly.RAST.CDS.3925_mRNA and bin3_SPAdes_re-assembly_contigs.fa_assembly.RAST.CDS.4031_mRNA and bin3_SPAdes_re-assembly_contigs.fa_assembly.RAST.CDS.4087 | -
rxn00192_c0: Acetyl-CoA:L-glutamate N-acetyltransferase | Acetyl-CoA + L-Glutamate → CoA + H+ + N-Acetyl-L-glutamate | cytosol | 2.3.1.1 | (bin3_SPAdes_re-assembly_contigs.fa_assembly.RAST.CDS.3924 and bin3_SPAdes_re-assembly_contigs.fa_assembly.RAST.CDS.4033) or (bin3_SPAdes_re-assembly_contigs.fa_assembly.RAST.CDS.3739_mRNA and bin3_SPAdes_re-assembly_contigs.fa_assembly.RAST.CDS.246_mRNA and bin3_SPAdes_re-assembly_contigs.fa_assembly.RAST.CDS.85 and bin3_SPAdes_re-assembly_contigs.fa_assembly.RAST.CDS.2925_mRNA and bin3_SPAdes_re-assembly_contigs.fa_assembly.RAST.CDS.3739 and bin3_SPAdes_re-assembly_contigs.fa_assembly.RAST.CDS.1544 and bin3_SPAdes_re-assembly_contigs.fa_assembly.RAST.CDS.1544_mRNA and bin3_SPAdes_re-assembly_contigs.fa_assembly.RAST.CDS.223_mRNA and bin3_SPAdes_re-assembly_contigs.fa_assembly.RAST.CDS.2925 and bin3_SPAdes_re-assembly_contigs.fa_assembly.RAST.CDS.350_mRNA and bin3_SPAdes_re-assembly_contigs.fa_assembly.RAST.CDS.85_mRNA and bin3_SPAdes_re-assembly_contigs.fa_assembly.RAST.CDS.350 and bin3_SPAdes_re-assembly_contigs.fa_assembly.RAST.CDS.246 and bin3_SPAdes_re-assembly_contigs.fa_assembly.RAST.CDS.223) | -
rxn00858_c0: Agmatine amidinohydrolase | H2O + Agmatine → Urea + Putrescine | cytosol | 3.5.3.11 | bin3_SPAdes_re-assembly_contigs.fa_assembly.RAST.CDS.982 and bin3_SPAdes_re-assembly_contigs.fa_assembly.RAST.CDS.982_mRNA | -
rxn01459_c0: 4-Aminobutyraldehyde:NAD+ oxidoreductase | H2O + NADP + 4-Aminobutanal → NADPH + 2 H+ + GABA | cytosol | 1.2.1.3 | bin3_SPAdes_re-assembly_contigs.fa_assembly.RAST.CDS.3003_mRNA and bin3_SPAdes_re-assembly_contigs.fa_assembly.RAST.CDS.3003 | -
rxn01851_c0: 4-aminobutanal:NAD+ 1-oxidoreductase | H2O + NAD + 4-Aminobutanal → NADH + 2 H+ + GABA | cytosol | 1.2.1.3, 1.2.1.-, 1.2.1.19 | bin3_SPAdes_re-assembly_contigs.fa_assembly.RAST.CDS.3003_mRNA and bin3_SPAdes_re-assembly_contigs.fa_assembly.RAST.CDS.3003 | -
rxn05129_c0: rxn05129 | Phosphocreatine → Phosphate + Creatinine | cytosol | - | - | -